AGORA2 Salmonella enterica subsp enterica serovar Agona str 23 F 01: Glyoxylate and dicarboxylate metabolism
Organism: Salmonella enterica subsp enterica serovar Agona str 23 F 01
13 reactions and 37 genes.

- 2-Hydroxy-3-oxoadipate + CO2 <-> 2-Oxoglutarate + glyoxylate + H+ in the cytosol. 2-Hydroxy-3-oxoadipate glyoxylate-lyase (carboxylating), encoded by SA23_RS12250.
- 2 glyoxylate + H+ -> 2-Hydroxy-3-oxopropanoate + CO2 in the cytosol. glyoxalate carboligase (EC 4.1.1.47), encoded by WP_001096868.1 or SA23_RS16905.
- 3-hydroxypyruvate <-> 2-Hydroxy-3-oxopropanoate in the cytosol. hydroxypyruvate isomerase (EC 5.3.1.22), encoded by SA23_RS16900 or WP_000943594.1 or SA23_RS07375.
- 2-Hydroxy-3-oxopropanoate + H+ + NADH -> D-glycerate + NAD+ in the cytosol. tartronate semialdehyde reductase irreversible, encoded by (WP_000765815.1 or WP_000178106.1 or SA23_RS11260 or SA23_RS16895) or (WP_000178106.1 or WP_000765815.1 or SA23_RS11260 or SA23_RS16895).
- ATP + D-glycerate -> D-Glycerate 2-phosphate + ADP + H+ in the cytosol. Glycerate Kinase (EC 2.7.1.165, 2.7.1.31), encoded by SA23_RS09725 or SA23_RS26750.
- 2-Hydroxy-3-oxopropanoate + H+ + NADPH <-> D-glycerate + NADP+ in the cytosol. tartronate semialdehyde reductase, NADP (EC 1.1.1.60), encoded by (SA23_RS16895 or WP_000765815.1 or WP_000178106.1 or SA23_RS11260) or (SA23_RS11260 or WP_000765815.1 or WP_000178106.1 or SA23_RS16895).
- glyoxylate + H2O + NAD+ -> 2 H+ + NADH + oxalate(2-) in the cytosol. Glyoxylate Oxidase, encoded by WP_000183988.1 or SA23_RS28485 or WP_000153505.1 or WP_001075642.1 or WP_000985847.1 or WP_001097674.1.
- CoA + H+ + L-malate <-> Acetyl-CoA + glyoxylate + H2O in the cytosol. Glyoxylate synthase, reversible (EC 2.3.3.9), encoded by 1265639.3.1851_44.peg.
- Formamide + H2O -> Formate + Ammonium in the cytosol. formamidase (EC 3.5.1.49), no gene assigned.
- Formate + NAD+ -> CO2 + NADH in the cytosol. Formate Dehydrogenase (EC 1.2.1.2), encoded by SA23_RS21850 or (SA23_RS21865 or SA23_RS21860) or SA23_RS21855 or (SA23_RS12695 or SA23_RS05320) or SA23_RS12685 or SA23_RS12690 or SA23_RS12700.
- H+ + (S)-lactaldehyde + NADH <-> (S)-propane-1,2-diol + NAD+ in the cytosol. lacaldehyde reductase (S-propane-1,2-diol forming) (EC 1.1.1.77), encoded by (WP_000013562.1 or SA23_RS07690 or WP_000009261.1) or (WP_000013562.1 or SA23_RS07690 or WP_000009261.1).
- 2-phosphonatoglycolate(3-) + H2O -> glycolate + phosphate in the cytosol. Phosphoglycolate Phosphatase (EC 3.1.3.18), encoded by WP_000359652.1 or SA23_RS28350.
- L-tartrate -> H2O + Oxaloacetate in the cytosol. L(+)-tartrate dehydratase (EC 4.2.1.32), encoded by SA23_RS15395 or (SA23_RS24535 or SA23_RS29995 or SA23_RS15390).

Genes: SA23_RS12250, SA23_RS21850, SA23_RS21865, SA23_RS21860, SA23_RS21855, SA23_RS12695, SA23_RS05320, SA23_RS12685, SA23_RS12690, SA23_RS12700, WP_001096868.1, SA23_RS16905, WP_000183988.1, SA23_RS28485, WP_000153505.1, WP_001075642.1, WP_000985847.1, WP_001097674.1, 1265639.3.1851_44.peg, SA23_RS09725, SA23_RS26750, SA23_RS16900, WP_000943594.1, SA23_RS07375, WP_000013562.1, SA23_RS07690, WP_000009261.1, WP_000359652.1, SA23_RS28350, SA23_RS15395, SA23_RS24535, SA23_RS29995, SA23_RS15390, WP_000765815.1, WP_000178106.1, SA23_RS11260, SA23_RS16895